Retinol metabolism in Chlamydomonas reinhardtii
Subsystem of iCre1355_auto (FarukEfe/McMasterU-iGEM-2025-Modelling), a genome-scale metabolic model of Chlamydomonas reinhardtii. It holds 16 reactions and 15 genes.

1. beta-carotene 15,15'-monooxygenase (CAROMO), EC 1.13.11.63, 1.14.99.36
   beta-Carotene + O2 → 2 all-trans-Retinal  (chloroplast)
   Genes: Cre02.g073900.t1.1

2. 11-cis-retinol:NAD oxidoreductase (CRETINOLOR1), EC 1.1.1.315
   11-cis-Retinol + Nicotinamide adenine dinucleotide ⇌ 11-cis-Retinal + Nicotinamide adenine dinucleotide - reduced + H+  (eyespot)

3. 11-cis-retinol: NADP oxidoreductase (CRETINOLOR2), EC 1.1.1.-
   11-cis-Retinol + Nicotinamide adenine dinucleotide phosphate ⇌ 11-cis-Retinal + Nicotinamide adenine dinucleotide phosphate - reduced + H+  (eyespot)

4. rhodopsin retinyltransferase (spontaneous) (RHODOPSINRT)
   11-cis-Retinal + 2 H+ → Rhodopsin + H2O  (eyespot)
   Genes: Cre01.g002500.t1.2 or Cre14.g611300.t1.1 or Cre02.g074150.t1.1 or Cre02.g074150.t2.1 or Cre02.g085257.t1.2 or Cre11.g467678.t1.1

5. rhodopsin photoisomerase (spontaneous, light-requiring) (RHODOPSINI)
   Rhodopsin + 1.6 photon (451 to 526 nm, blue/green) → Bathorhodopsin  (eyespot)
   Genes: Cre01.g002500.t1.2 or Cre14.g611300.t1.1 or Cre02.g074150.t1.1 or Cre02.g074150.t2.1 or Cre02.g085257.t1.2 or Cre11.g467678.t1.1

6. bathorhodopsin isomerase (spontaneous) (BATHORHODOPSINI)
   Bathorhodopsin → Lumirhodopsin  (eyespot)
   Genes: Cre01.g002500.t1.2 or Cre14.g611300.t1.1 or Cre02.g074150.t1.1 or Cre02.g074150.t2.1 or Cre02.g085257.t1.2 or Cre11.g467678.t1.1

7. lumirhodopsin isomerase (spontaneous) (LUMIRHODOPSINI)
   Lumirhodopsin → Metarhodopsin  (eyespot)
   Genes: Cre01.g002500.t1.2 or Cre14.g611300.t1.1 or Cre02.g074150.t1.1 or Cre02.g074150.t2.1 or Cre02.g085257.t1.2 or Cre11.g467678.t1.1

8. metarhodopsin hydrolase (spontaneous) (METARHODOPSINH)
   Metarhodopsin + H2O → all-trans-Retinal + 2 H+  (eyespot)
   Genes: Cre01.g002500.t1.2 or Cre14.g611300.t1.1 or Cre02.g074150.t1.1 or Cre02.g074150.t2.1 or Cre02.g085257.t1.2 or Cre11.g467678.t1.1

9. retinol:NAD oxidoreductase (TRETINOLOR1), EC 1.1.1.1, 1.1.1.105
   all-trans-Retinal + Nicotinamide adenine dinucleotide - reduced + H+ ⇌ all-trans-Retinol + Nicotinamide adenine dinucleotide  (eyespot)

10. retinol: NADP oxidoreductase (TRETINOLOR2), EC 1.1.1.-, 1.1.1.300
   all-trans-Retinal + Nicotinamide adenine dinucleotide phosphate - reduced + H+ ⇌ all-trans-Retinol + Nicotinamide adenine dinucleotide phosphate  (eyespot)

11. acetyl-CoA:retinol O-acyltransferase (RETINOLACACT)
   Acetyl-CoA + all-trans-Retinol → Coenzyme A + all-trans-Retinyl acetate  (eyespot)
   Genes: Cre01.g045903.t1.1 or Cre12.g557750.t1.1 or Cre03.g205050.t1.2 or Cre09.g386912.t1.1 or Cre06.g299050.t1.2

12. all-trans-retinyl ester isomerohydrolase (acetate-utilizing) (RETACIH)
   all-trans-Retinyl acetate + H2O → 11-cis-Retinol + Acetate + H+  (eyespot)
   Genes: Cre02.g073900.t1.1

13. palmitoyl-CoA:retinol O-acyltransferase (cis-retinol) (CRETINOLPMTACT), EC 2.3.1.76
   Palmitoyl-CoA (n-C16:0CoA) + 11-cis-Retinol → Coenzyme A + 11-cis-Retinyl palmitate  (eyespot)
   Genes: Cre01.g045903.t1.1 or Cre12.g557750.t1.1 or Cre03.g205050.t1.2 or Cre09.g386912.t1.1 or Cre06.g299050.t1.2

14. retinol saturase (RETINOLSAT)
   all-trans-Retinol + Nicotinamide adenine dinucleotide phosphate - reduced + H+ → all-trans-13,14-Dihydroretinol + Nicotinamide adenine dinucleotide phosphate  (eyespot)
   Genes: Cre16.g674950.t1.2 or Cre16.g651923.t1.2 or Cre09.g407200.t1.2

15. palmitoyl-CoA:retinol O-acyltransferase (trans-retinol) (TRETINOLPMTACT), EC 2.3.1.76
   Palmitoyl-CoA (n-C16:0CoA) + all-trans-Retinol → Coenzyme A + all-trans-Retinyl palmitate  (eyespot)
   Genes: Cre01.g045903.t1.1 or Cre12.g557750.t1.1 or Cre03.g205050.t1.2 or Cre09.g386912.t1.1 or Cre06.g299050.t1.2

16. all-trans-retinyl ester isomerohydrolase (palmitate-utilizing) (RETPALMIH)
   all-trans-Retinyl palmitate + H2O → 11-cis-Retinol + Hexadecanoate (n-C16:0) + H+  (eyespot)
   Genes: Cre02.g073900.t1.1